Glycerolipid metabolism in an organism or community that the file does not name
Subsystem of bin46.fa_assembly.RAST.mdl (vicru93/Community-scale-metabolic-modelling-in-AD), a genome-scale metabolic model of an organism or community that the file does not name. It holds 3 reactions and 6 genes.
The model file names no subsystems; reactions are grouped by the subsystem or pathway that their identifiers have in BiGG, VMH, KEGG or MetaCyc, so a group may be only a fragment of its pathway.

- H2O + NAD + D-Glyceraldehyde → NADH + 2 H+ + Glycerate in the cytosol. D-Glyceraldehyde:NAD+ oxidoreductase (EC 1.2.1.3), encoded by bin46.fa_assembly.RAST.CDS.1319_mRNA and bin46.fa_assembly.RAST.CDS.1319.
- NADH + H+ + Glycerone → NAD + Glycerol in the cytosol. glycerol:NAD+ 2-oxidoreductase (EC 1.1.1.6), no gene assigned.
- ATP + Glycerol → ADP + H+ + Glycerol-3-phosphate in the cytosol. ATP:glycerol 3-phosphotransferase (EC 2.7.1.30), encoded by bin46.fa_assembly.RAST.CDS.2184_mRNA and bin46.fa_assembly.RAST.CDS.2134 and bin46.fa_assembly.RAST.CDS.2184 and bin46.fa_assembly.RAST.CDS.2134_mRNA.